One subsystem of Path2Models BMID000000142073, a genome-scale metabolic model of Lactococcus lactis subsp. cremoris (strain NZ9000): 4 reactions and 5 genes.
The model assigns no subsystems; reactions are grouped by the KEGG pathway of their KEGG reaction, so a group may be only a fragment of its pathway. Arrows are two-way because the pipeline did not curate directions.

1. O3-acetyl-L-serine:hydrogen-sulfide 2-amino-2-carboxyethyltransferase, EC 2.5.1.47, 2.5.1.49, 2.5.1.65, 4.2.99.8
   acetate + L-cysteine zwitterion ⇌ O-acetyl-L-serine zwitterion + hydrogen sulfide  (intracellular)
   Genes: LLNZ_02625 or LLNZ_09160
   KEGG R00897

2. acetyl-CoA:L-serine O-acetyltransferase, EC 2.3.1.30
   CoA + O-acetyl-L-serine zwitterion ⇌ acetyl-CoA(4-) + L-serine  (intracellular)
   Genes: LLNZ_10520
   KEGG R00586

3. O4-succinyl-L-homoserine:hydrogen sulfide S-(3-amino-3-carboxypropyl)transferase, EC 2.5.1.-, 2.5.1.48, 4.2.99.9
   O-succinyl-L-homoserinate(1-) + hydrogen sulfide ⇌ homocysteine zwitterion + succinate(2-)  (intracellular)
   Genes: LLNZ_11260
   KEGG R01288

4. Succinyl-CoA:L-homoserine O-succinyltransferase, EC 2.3.1.46
   CoA + O-succinyl-L-homoserinate(1-) ⇌ L-homoserine zwitterion + succinyl-CoA(5-)  (intracellular)
   Genes: LLNZ_11265
   KEGG R01777

Genes: LLNZ_11260, LLNZ_02625, LLNZ_09160, LLNZ_10520, LLNZ_11265

Subsystem: Sulfur metabolism